Microbial metabolism in diverse environments - Janibacter terrae
KEGG pathway jtr01120
Organism: Janibacter terrae (Prokaryotes > Bacteria > Actinomycetota > Janibacter)
The steps and any description are KEGG's general ones. This genome's genes are matched to them by orthology.
Only part of this genome's gene assignments is listed here.
Class: Pathway map

Pentose phosphate pathway (Pentose phosphate cycle) (module M00004, complete in this genome):
(1) beta-D-Glucose 6-phosphate <=> D-Glucono-1,5-lactone 6-phosphate. beta-D-Glucose 6-phosphate + NADP+ <=> D-Glucono-1,5-lactone 6-phosphate + NADPH + H+ (R02736, EC 1.1.1.363, 1.1.1.49). Catalysed by glucose-6-phosphate 1-dehydrogenase: zwf (V3C34_11370). Alternatively: beta-D-Glucose 6-phosphate + NAD+ <=> D-Glucono-1,5-lactone 6-phosphate + NADH + H+ (R10907, EC 1.1.1.363). Catalysed by glucose-6-phosphate 1-dehydrogenase: zwf.
(2) D-Glucono-1,5-lactone 6-phosphate <=> 6-Phospho-D-gluconate. D-Glucono-1,5-lactone 6-phosphate + H2O <=> 6-Phospho-D-gluconate (R02035, EC 3.1.1.31). Catalysed by 6-phosphogluconolactonase: pgl (V3C34_11380).
(3) 6-Phospho-D-gluconate <=> D-Ribulose 5-phosphate. 6-Phospho-D-gluconate + NADP+ <=> D-Ribulose 5-phosphate + CO2 + NADPH + H+ (R01528, EC 1.1.1.44). Catalysed by 6-phosphogluconate dehydrogenase: gnd (V3C34_02270). Alternatively: 6-Phospho-D-gluconate + NAD+ <=> D-Ribulose 5-phosphate + CO2 + NADH + H+ (R10221, EC 1.1.1.343). Catalysed by 6-phosphogluconate dehydrogenase: gnd.
(4) D-Ribulose 5-phosphate <=> D-Xylulose 5-phosphate (R01529, EC 5.1.3.1). Catalysed by ribulose-phosphate 3-epimerase: rpe (V3C34_11735).
(5) From the product of step 3: D-Ribulose 5-phosphate <=> D-Ribose 5-phosphate. D-Ribose 5-phosphate <=> D-Ribulose 5-phosphate (R01056, EC 5.3.1.6). Catalysed by ribose 5-phosphate isomerase B: V3C34_13700.
(6) D-Ribose 5-phosphate + D-Xylulose 5-phosphate <=> Sedoheptulose 7-phosphate + D-Glyceraldehyde 3-phosphate. Sedoheptulose 7-phosphate + D-Glyceraldehyde 3-phosphate <=> D-Ribose 5-phosphate + D-Xylulose 5-phosphate (R01641, EC 2.2.1.1). Catalysed by transketolase: tkt (V3C34_11355).
(7) Sedoheptulose 7-phosphate + D-Glyceraldehyde 3-phosphate <=> D-Erythrose 4-phosphate + D-Fructose 6-phosphate (R08575, EC 2.2.1.2). Catalysed by transaldolase: tal (V3C34_11360).
(8) D-Erythrose 4-phosphate + D-Xylulose 5-phosphate <=> D-Fructose 6-phosphate + D-Glyceraldehyde 3-phosphate. D-Fructose 6-phosphate + D-Glyceraldehyde 3-phosphate <=> D-Erythrose 4-phosphate + D-Xylulose 5-phosphate (R01067, EC 2.2.1.1). Catalysed by transketolase: tkt.
(9) D-Fructose 6-phosphate <=> alpha-D-Glucose 6-phosphate. alpha-D-Glucose 6-phosphate <=> D-Fructose 6-phosphate (R13199, EC 5.3.1.9). Catalysed by glucose-6-phosphate isomerase: V3C34_11365.
(10) alpha-D-Glucose 6-phosphate <=> beta-D-Glucose 6-phosphate (R02739, EC 5.3.1.9). Catalysed by glucose-6-phosphate isomerase: V3C34_11365.

Ectoine biosynthesis, aspartate => ectoine (module M00033, complete in this genome):
(1) L-Aspartate <=> 4-Phospho-L-aspartate. Reaction R00480.
(2) 4-Phospho-L-aspartate <=> L-Aspartate 4-semialdehyde. L-Aspartate 4-semialdehyde + Orthophosphate + NADP+ <=> 4-Phospho-L-aspartate + NADPH + H+ (R02291, EC 1.2.1.11). Catalysed by aspartate-semialdehyde dehydrogenase: V3C34_17120.
(3) L-Aspartate 4-semialdehyde <=> L-2,4-Diaminobutanoate. L-Glutamate + L-Aspartate 4-semialdehyde <=> 2-Oxoglutarate + L-2,4-Diaminobutanoate (R06977, EC 2.6.1.76). Catalysed by diaminobutyrate-2-oxoglutarate transaminase: ectB (V3C34_10590).
(4) L-2,4-Diaminobutanoate <=> N(gamma)-Acetyldiaminobutyrate. L-2,4-Diaminobutanoate + Acetyl-CoA <=> N(gamma)-Acetyldiaminobutyrate + CoA (R06978, EC 2.3.1.178). Catalysed by L-2,4-diaminobutyric acid acetyltransferase: ectA (V3C34_10595).
(5) N(gamma)-Acetyldiaminobutyrate <=> Ectoine. Reaction R06979.

Dissimilatory nitrate reduction, nitrate => ammonia (module M00530, complete in this genome):
(1) Nitrate <=> Nitrite. Nitrite + Acceptor + H2O <=> Nitrate + Reduced acceptor (R00798, EC 1.7.99.-). Catalysed by nitrate reductase / nitrite oxidoreductase, beta subunit: narH (V3C34_13795); nitrate reductase gamma subunit: narI (V3C34_13805). Alternatively: Nitrate + Hydroquinone <=> Nitrite + Quinone + H2O (R09497, EC 1.7.5.1). Catalysed by nitrate reductase / nitrite oxidoreductase, beta subunit: narH; nitrate reductase gamma subunit: narI.
(2) Nitrite <=> Ammonia. Ammonia + 3 NAD+ + 2 H2O <=> Nitrite + 3 NADH + 3 H+ (R00787, EC 1.7.1.15). Catalysed by nitrite reductase (NADH) large subunit: nirB (V3C34_14420); nitrite reductase (NADH) small subunit: V3C34_14425.

Reductive pentose phosphate cycle (Calvin cycle) (module M00165, partly present):
(1) CO2 + D-Ribulose 1,5-bisphosphate <=> 3-Phospho-D-glycerate. Reaction R00024.
(2) 3-Phospho-D-glycerate <=> 3-Phospho-D-glyceroyl phosphate. Reaction R01512.
(3) 3-Phospho-D-glyceroyl phosphate <=> D-Glyceraldehyde 3-phosphate. Reaction R01061 or R01063.
(4) D-Glyceraldehyde 3-phosphate <=> Glycerone phosphate (R01015, EC 5.3.1.1). Catalysed by triosephosphate isomerase (TIM): tpiA (V3C34_11395).
(5) D-Glyceraldehyde 3-phosphate + Glycerone phosphate <=> D-Fructose 1,6-bisphosphate. D-Fructose 1,6-bisphosphate <=> Glycerone phosphate + D-Glyceraldehyde 3-phosphate (R01068, EC 4.1.2.13). Catalysed by fructose-bisphosphate aldolase, class II: fbaA (V3C34_03625).
(6) D-Fructose 1,6-bisphosphate <=> D-Fructose 6-phosphate. D-Fructose 1,6-bisphosphate + H2O <=> D-Fructose 6-phosphate + Orthophosphate (R00762, EC 3.1.3.11). Catalysed by fructose-1,6-bisphosphatase II: glpX (V3C34_05970).
(7) D-Fructose 6-phosphate + D-Glyceraldehyde 3-phosphate <=> D-Erythrose 4-phosphate + D-Xylulose 5-phosphate. Reaction R01067 (tkt), as in step 8 of module M00004.
(8) D-Erythrose 4-phosphate + Glycerone phosphate <=> Sedoheptulose 1,7-bisphosphate. Sedoheptulose 1,7-bisphosphate <=> Glycerone phosphate + D-Erythrose 4-phosphate (R01829, EC 4.1.2.13). Catalysed by fructose-bisphosphate aldolase, class II: fbaA.
(9) From the product of step 7: D-Erythrose 4-phosphate + D-Fructose 6-phosphate <=> Sedoheptulose 7-phosphate + D-Glyceraldehyde 3-phosphate. Reaction R08575 (tal), as in step 7 of module M00004.
(10) From the product of step 8: Sedoheptulose 1,7-bisphosphate <=> Sedoheptulose 7-phosphate. Reaction R01845.
(11) Sedoheptulose 7-phosphate + D-Glyceraldehyde 3-phosphate <=> D-Ribose 5-phosphate + D-Xylulose 5-phosphate. Reaction R01641 (tkt), as in step 6 of module M00004.
(12) D-Ribose 5-phosphate <=> D-Ribulose 5-phosphate. Reaction R01056 (V3C34_13700), as in step 5 of module M00004.
(13) From the product of step 11: D-Xylulose 5-phosphate <=> D-Ribulose 5-phosphate. Reaction R01529 (rpe), as in step 4 of module M00004.
(14) D-Ribulose 5-phosphate <=> D-Ribulose 1,5-bisphosphate. Reaction R01523.

Further reactions:
- 3-Hydroxypropionyl-CoA <=> Propenoyl-CoA. 3-Hydroxypropionyl-CoA <=> Propenoyl-CoA + H2O (R03045, EC 4.2.1.17). Catalysed by enoyl-CoA hydratase: V3C34_17105.
- (S)-Methylmalonyl-CoA <=> (R)-Methylmalonyl-CoA. (R)-Methylmalonyl-CoA <=> (S)-Methylmalonyl-CoA (R02765, EC 5.1.99.1). Catalysed by methylmalonyl-CoA/ethylmalonyl-CoA epimerase: mce (V3C34_07330).
- Fumarate <=> (S)-Malate. (S)-Malate <=> Fumarate + H2O (R01082, EC 4.2.1.2). Catalysed by fumarate hydratase, class II: fumC (V3C34_01135).
- Crotonoyl-CoA <=> (S)-3-Hydroxybutanoyl-CoA. (S)-3-Hydroxybutanoyl-CoA <=> Crotonoyl-CoA + H2O (R03026, EC 4.2.1.17). Catalysed by enoyl-CoA hydratase: V3C34_17105.
- Acetoacetyl-CoA <=> Acetyl-CoA. 2 Acetyl-CoA <=> CoA + Acetoacetyl-CoA (R00238, EC 2.3.1.16, 2.3.1.9). Catalysed by acetyl-CoA C-acetyltransferase: V3C34_02940, V3C34_07335; acetyl-CoA acyltransferase: V3C34_05555.
- Catechol <=> 2-Hydroxymuconate semialdehyde. Catechol + Oxygen <=> 2-Hydroxymuconate semialdehyde (R00816, EC 1.13.11.2). Catalysed by catechol 2,3-dioxygenase: V3C34_02390.
- 2-Hydroxymuconate semialdehyde <=> 2-Hydroxy-2,4-pentadienoate. 2-Hydroxy-2,4-pentadienoate + Formate <=> 2-Hydroxymuconate semialdehyde + H2O (R02604, EC 3.7.1.9). Catalysed by 2-hydroxymuconate-semialdehyde hydrolase: V3C34_02525.
- 4-Hydroxy-2-oxopentanoate <=> Pyruvate + Acetaldehyde. Acetaldehyde + Pyruvate <=> 4-Hydroxy-2-oxopentanoate (R00750, EC 4.1.3.39). Catalysed by 4-hydroxy 2-oxovalerate aldolase: dmpG (V3C34_02455).
- 4-Methylcatechol <=> 2-Hydroxy-5-methyl-cis,cis-muconic semialdehyde. 4-Methylcatechol + Oxygen <=> 2-Hydroxy-5-methyl-cis,cis-muconic semialdehyde (R05295, EC 1.13.11.2). Catalysed by catechol 2,3-dioxygenase: V3C34_02390.
- 2-Hydroxy-5-methyl-cis,cis-muconic semialdehyde <=> 2-Hydroxy-cis-hex-2,4-dienoate. 2-Hydroxy-5-methyl-cis,cis-muconic semialdehyde + H2O <=> Formate + 2-Hydroxy-cis-hex-2,4-dienoate (R05865, EC 3.7.1.9). Catalysed by 2-hydroxymuconate-semialdehyde hydrolase: V3C34_02525.
- Acetyl-CoA <=> Pyruvate. 2 Reduced ferredoxin + Acetyl-CoA + CO2 + 2 H+ <=> 2 Oxidized ferredoxin + Pyruvate + CoA (R01196, EC 1.2.7.11). Catalysed by 2-oxoglutarate/2-oxoacid ferredoxin oxidoreductase subunit alpha: V3C34_05360; 2-oxoglutarate/2-oxoacid ferredoxin oxidoreductase subunit beta: V3C34_05355.
- Pyruvate <=> Phosphoenolpyruvate. ATP + Pyruvate + Orthophosphate <=> AMP + Phosphoenolpyruvate + Diphosphate (R00206, EC 2.7.9.1). Catalysed by pyruvate, orthophosphate dikinase: ppdK (V3C34_00970).
- Succinate <=> Succinyl-CoA. ATP + Succinate + CoA <=> ADP + Orthophosphate + Succinyl-CoA (R00405, EC 6.2.1.5). Catalysed by succinyl-CoA synthetase alpha subunit: sucD (V3C34_15505); succinyl-CoA synthetase beta subunit: sucC (V3C34_15510).
- Succinyl-CoA <=> 2-Oxoglutarate. 2 Reduced ferredoxin + Succinyl-CoA + CO2 + 2 H+ <=> 2 Oxidized ferredoxin + 2-Oxoglutarate + CoA (R01197, EC 1.2.7.11, 1.2.7.3). Catalysed by 2-oxoglutarate/2-oxoacid ferredoxin oxidoreductase subunit alpha: V3C34_05360; 2-oxoglutarate/2-oxoacid ferredoxin oxidoreductase subunit beta: V3C34_05355.
- (2S)-Ethylmalonyl-CoA <=> (2R)-Ethylmalonyl-CoA (R09979, EC 5.1.99.1). Catalysed by methylmalonyl-CoA/ethylmalonyl-CoA epimerase: mce.
- (2R)-Ethylmalonyl-CoA <=> (2S)-Methylsuccinyl-CoA (R09292, EC 5.4.99.63). Catalysed by ethylmalonyl-CoA mutase: V3C34_07290.
- 2-Oxoglutarate <=> L-Glutamate. L-Glutamate + NADP+ + H2O <=> 2-Oxoglutarate + Ammonia + NADPH + H+ (R00248, EC 1.4.1.13, 1.4.1.4). Catalysed by glutamate dehydrogenase (NADP+): gdhA (V3C34_03185); glutamate synthase (NADPH) large chain: gltB (V3C34_11650).
- L-Lysine <=> D-Lysine (R00460, EC 5.1.1.10). Catalysed by amino-acid racemase: V3C34_15690.
- Glycine <=> L-Serine. 5,10-Methylenetetrahydrofolate + Glycine + H2O <=> Tetrahydrofolate + L-Serine (R00945, EC 2.1.2.1). Catalysed by glycine hydroxymethyltransferase: glyA (V3C34_07205).
- 2-Phospho-D-glycerate <=> Phosphoenolpyruvate. 2-Phospho-D-glycerate <=> Phosphoenolpyruvate + H2O (R00658, EC 4.2.1.11). Catalysed by enolase 1/2/3: eno (V3C34_15885).
- trans-Cinnamate <=> cis-3-(3-Carboxyethenyl)-3,5-cyclohexadiene-1,2-diol. trans-Cinnamate + Oxygen + NADH + H+ <=> cis-3-(3-Carboxyethenyl)-3,5-cyclohexadiene-1,2-diol + NAD+ (R06783, EC 1.14.12.19). Catalysed by 3-phenylpropionate/trans-cinnamate dioxygenase ferredoxin reductase component: V3C34_01170; 3-phenylpropionate/trans-cinnamate dioxygenase ferredoxin component: V3C34_11315.
- 2-Hydroxy-6-ketononatrienedioate <=> 2-Hydroxy-2,4-pentadienoate. 2-Hydroxy-6-ketononatrienedioate + H2O <=> 2-Hydroxy-2,4-pentadienoate + Fumarate (R06789, EC 3.7.1.14). Catalysed by 2-hydroxy-6-oxonona-2,4-dienedioate hydrolase: V3C34_06025.
- 2-Oxepin-2(3H)-ylideneacetyl-CoA <=> 3-Oxo-5,6-dehydrosuberyl-CoA semialdehyde. 2-Oxepin-2(3H)-ylideneacetyl-CoA + H2O <=> 3-Oxo-5,6-dehydrosuberyl-CoA semialdehyde (R09836, EC 3.3.2.12). Catalysed by oxepin-CoA hydrolase / 3-oxo-5,6-dehydrosuberyl-CoA semialdehyde dehydrogenase: paaZ (V3C34_06530).
- 3-Oxo-5,6-dehydrosuberyl-CoA semialdehyde <=> 3-Oxo-5,6-dehydrosuberyl-CoA. 3-Oxo-5,6-dehydrosuberyl-CoA semialdehyde + NADP+ + H2O <=> 3-Oxo-5,6-dehydrosuberyl-CoA + NADPH + H+ (R09820, EC 1.2.1.91). Catalysed by oxepin-CoA hydrolase / 3-oxo-5,6-dehydrosuberyl-CoA semialdehyde dehydrogenase: paaZ.
- 5-Carboxy-2-pentenoyl-CoA <=> (3S)-3-Hydroxyadipyl-CoA. 5-Carboxy-2-pentenoyl-CoA + H2O <=> (3S)-3-Hydroxyadipyl-CoA (R06942, EC 4.2.1.17). Catalysed by enoyl-CoA hydratase: V3C34_17105.
- 3-Oxoadipyl-CoA <=> Succinyl-CoA. Succinyl-CoA + Acetyl-CoA <=> CoA + 3-Oxoadipyl-CoA (R00829, EC 2.3.1.16, 2.3.1.174). Catalysed by acetyl-CoA acyltransferase: V3C34_05555; 3-oxoadipyl-CoA thiolase: pcaF (V3C34_06645).
- 2-Hydroxy-6-oxo-6-phenylhexa-2,4-dienoate <=> 2-Hydroxy-2,4-pentadienoate + Benzoate. 2-Hydroxy-6-oxo-6-phenylhexa-2,4-dienoate + H2O <=> Benzoate + 2-Hydroxy-2,4-pentadienoate (R02606, EC 3.7.1.8). Catalysed by 2,6-dioxo-6-phenylhexa-3-enoate hydrolase: V3C34_02320.
- 2-Hydroxy-6-oxo-6-(4'-chlorophenyl)-hexa-2,4-dienoate <=> 2-Hydroxy-2,4-pentadienoate + 4-Chlorobenzoate. 2-Hydroxy-6-oxo-6-(4'-chlorophenyl)-hexa-2,4-dienoate + H2O <=> 4-Chlorobenzoate + 2-Hydroxy-2,4-pentadienoate (R05359, EC 3.7.1.8). Catalysed by 2,6-dioxo-6-phenylhexa-3-enoate hydrolase: V3C34_02320.
- (2S)-Lactyl-2-diphospho-5'-guanosine + 7,8-Didemethyl-8-hydroxy-5-deazariboflavin <=> Coenzyme F420-0. 7,8-Didemethyl-8-hydroxy-5-deazariboflavin + (2S)-Lactyl-2-diphospho-5'-guanosine <=> Coenzyme F420-0 + GMP (R09398, EC 2.7.8.28). Catalysed by LPPG:FO 2-phospho-L-lactate transferase: V3C34_14955.
- Sulfate <=> Adenylyl sulfate. ATP + Sulfate <=> Diphosphate + Adenylyl sulfate (R00529, EC 2.7.7.4). Catalysed by sulfate adenylyltransferase subunit 2: cysD (V3C34_06990).
- Acetaldehyde <=> Acetate. Acetaldehyde + NADP+ + H2O <=> Acetate + NADPH + H+ (R00711, EC 1.2.1.-). Catalysed by aldehyde dehydrogenase: V3C34_00490.
- Succinate + 2-Hydroxy-2,4-pentadienoate <=> 2-Hydroxy-6-oxonona-2,4-diene-1,9-dioate. 2-Hydroxy-2,4-pentadienoate + Succinate <=> 2-Hydroxy-6-oxonona-2,4-diene-1,9-dioate + H2O (R02603, EC 3.7.1.14). Catalysed by 2-hydroxy-6-oxonona-2,4-dienedioate hydrolase: V3C34_06025.
- Succinate <=> Succinyl-CoA. Succinyl-CoA + Acetate <=> Acetyl-CoA + Succinate (R10343, EC 2.8.3.18). Catalysed by succinyl-CoA:acetate CoA-transferase: V3C34_09245.
- Fumarate + Acetoacetate <=> 4-Fumarylacetoacetate. Acetoacetate + Fumarate <=> 4-Fumarylacetoacetate + H2O (R01364, EC 3.7.1.2). Catalysed by fumarylacetoacetase: fahA (V3C34_10725).
- Pyruvate <=> Phosphoenolpyruvate. ATP + Pyruvate <=> ADP + Phosphoenolpyruvate (R00200, EC 2.7.1.40). Catalysed by pyruvate kinase: pyk (V3C34_11640).
- Enolpyruvoyl-2-diphospho-5'-guanosine + 7,8-Didemethyl-8-hydroxy-5-deazariboflavin <=> Dehydro coenzyme F420-0. Enolpyruvoyl-2-diphospho-5'-guanosine + 7,8-Didemethyl-8-hydroxy-5-deazariboflavin <=> GMP + Dehydro coenzyme F420-0 (R12648, EC 2.7.8.28). Catalysed by LPPG:FO 2-phospho-L-lactate transferase: V3C34_14955.
- Pyruvate <=> Acetyl-CoA. Pyruvate + CoA + NAD+ <=> Acetyl-CoA + CO2 + NADH + H+ (R00209, EC 1.2.1.104). Catalysed by pyruvate dehydrogenase E1 component: aceE (V3C34_12660); dihydrolipoyl dehydrogenase: lpdA (V3C34_09500), lpdA (V3C34_13430); pyruvate dehydrogenase E2 component (dihydrolipoyllysine-residue acetyltransferase): sucB (V3C34_09490).
- L-Glutamate <=> L-Glutamine. 2 L-Glutamate + NADP+ <=> L-Glutamine + 2-Oxoglutarate + NADPH + H+ (R00114, EC 1.4.1.13). Catalysed by glutamate synthase (NADPH) large chain: gltB.
- 2-Oxoglutarate <=> Succinyl-CoA. 2-Oxoglutarate + CoA + NAD+ <=> Succinyl-CoA + CO2 + NADH + H+ (R08549, EC 1.2.1.105). Catalysed by dihydrolipoyl dehydrogenase: lpdA.
- L-Glutamate <=> L-Glutamyl-tRNA(Glu). tRNA(Glu) + L-Glutamate + ATP <=> L-Glutamyl-tRNA(Glu) + Diphosphate + AMP (R05578, EC 6.1.1.17). Catalysed by glutamyl-tRNA synthetase: gltX (V3C34_07640).
- 5-Aminolevulinate <=> Porphobilinogen. 2 5-Aminolevulinate <=> Porphobilinogen + 2 H2O (R00036, EC 4.2.1.24). Catalysed by porphobilinogen synthase: hemB (V3C34_16135).
- Porphobilinogen <=> Hydroxymethylbilane. 4 Porphobilinogen + H2O <=> Hydroxymethylbilane + 4 Ammonia (R00084, EC 2.5.1.61). Catalysed by hydroxymethylbilane synthase: hemC (V3C34_16145).
- Uroporphyrinogen III <=> Precorrin 2. 2 S-Adenosyl-L-methionine + Uroporphyrinogen III <=> 2 S-Adenosyl-L-homocysteine + Precorrin 2 (R03194, EC 2.1.1.107). Catalysed by uroporphyrin-III C-methyltransferase / precorrin-2 dehydrogenase / sirohydrochlorin ferrochelatase: cobA (V3C34_08135).
- Precorrin 2 <=> Sirohydrochlorin. Precorrin 2 + NAD+ <=> Sirohydrochlorin + NADH + H+ (R03947, EC 1.3.1.76). Catalysed by uroporphyrin-III C-methyltransferase / precorrin-2 dehydrogenase / sirohydrochlorin ferrochelatase: cobA.
- 3-Phospho-D-glycerate <=> 3-Phosphonooxypyruvate. 3-Phospho-D-glycerate + NAD+ <=> 3-Phosphonooxypyruvate + NADH + H+ (R01513, EC 1.1.1.95). Catalysed by D-3-phosphoglycerate dehydrogenase / 2-oxoglutarate reductase: serA (V3C34_15695).
- L-Serine <=> O-Acetyl-L-serine. L-Serine + Acetyl-CoA <=> O-Acetyl-L-serine + CoA (R00586, EC 2.3.1.30). Catalysed by serine O-acetyltransferase: cysE (V3C34_17390).
- Hydrogen sulfide + O-Acetyl-L-serine <=> Acetate + L-Cysteine. O-Acetyl-L-serine + Hydrogen sulfide <=> L-Cysteine + Acetate (R00897, EC 2.5.1.47). Catalysed by cysteine synthase: cysK (V3C34_17395).
- L-Serine <=> 5,10-Methylenetetrahydromethanopterin. L-Serine + 5,6,7,8-Tetrahydromethanopterin <=> 5,10-Methylenetetrahydromethanopterin + Glycine + H2O (R09099, EC 2.1.2.1). Catalysed by glycine hydroxymethyltransferase: glyA.
- 2-Phospho-D-glycerate <=> 3-Phospho-D-glycerate (R01518, EC 5.4.2.11). Catalysed by 2,3-bisphosphoglycerate-dependent phosphoglycerate mutase: V3C34_04050.
- alpha-D-Glucose 6-phosphate <=> beta-D-Fructose 6-phosphate (R02740, EC 5.3.1.9). Catalysed by glucose-6-phosphate isomerase: V3C34_11365.
- Homogentisate <=> 4-Maleylacetoacetate. Homogentisate + Oxygen <=> 4-Maleylacetoacetate (R02519, EC 1.13.11.5). Catalysed by homogentisate 1,2-dioxygenase: V3C34_08815.
- Formate <=> CO2. Formate + NAD+ <=> H+ + CO2 + NADH (R00519, EC 1.17.1.9). Catalysed by formate dehydrogenase major subunit: fdh (V3C34_01255).
- Benzoyl-CoA <=> 2,3-Epoxy-2,3-dihydrobenzoyl-CoA. Benzoyl-CoA + NADPH + H+ + Oxygen <=> 2,3-Epoxy-2,3-dihydrobenzoyl-CoA + NADP+ + H2O (R09555, EC 1.14.13.208). Catalysed by benzoyl-CoA 2,3-epoxidase subunit B: boxB (V3C34_06535).
- 2,3-Dihydroxytoluene <=> 2-Hydroxy-6-keto-2,4-heptadienoate. 2,3-Dihydroxytoluene + Oxygen <=> 2-Hydroxy-6-keto-2,4-heptadienoate (R04089, EC 1.13.11.2). Catalysed by catechol 2,3-dioxygenase: V3C34_02390.
- Formaldehyde <=> Formate. 2 Formaldehyde + H2O <=> Formate + Methanol (R00614, EC 1.2.98.1). Catalysed by formaldehyde dismutase / methanol dehydrogenase: mdo (V3C34_00455).
- L-Aspartate 4-semialdehyde <=> (2S,4S)-4-Hydroxy-2,3,4,5-tetrahydrodipicolinate. L-Aspartate 4-semialdehyde + Pyruvate <=> (2S,4S)-4-Hydroxy-2,3,4,5-tetrahydrodipicolinate + H2O (R10147, EC 4.3.3.7). Catalysed by 4-hydroxy-tetrahydrodipicolinate synthase: V3C34_16405.
- 3-Oxopimeloyl-CoA <=> Glutaryl-CoA. 3-Oxopimeloyl-CoA + CoA <=> Glutaryl-CoA + Acetyl-CoA (R05586, EC 2.3.1.16). Catalysed by acetyl-CoA acyltransferase: V3C34_05555.
- Acrylic acid <=> Acrylamide. Acrylic acid + Ammonia <=> Acrylamide + H2O (R05551, EC 3.5.1.4). Catalysed by amidase: V3C34_14770.
- Anthranilate <=> Anthraniloyl-CoA. ATP + Anthranilate + CoA <=> AMP + Diphosphate + Anthraniloyl-CoA (R00982, EC 6.2.1.32). Catalysed by 2-aminobenzoate-CoA ligase: V3C34_06575.
- O-Phospho-L-serine <=> L-Serine. O-Phospho-L-serine + H2O <=> L-Serine + Orthophosphate (R00582, EC 3.1.3.3). Catalysed by phosphoserine phosphatase: serB (V3C34_11215).
- Ethanol <=> Acetaldehyde. Ethanol + NAD+ <=> Acetaldehyde + NADH + H+ (R00754, EC 1.1.1.1). Catalysed by alcohol dehydrogenase, propanol-preferring: V3C34_17220.
- D-Fructose 1-phosphate <=> Glycerone phosphate. D-Fructose 1-phosphate <=> Glycerone phosphate + D-Glyceraldehyde (R02568, EC 4.1.2.13). Catalysed by fructose-bisphosphate aldolase, class II: fbaA.
- beta-D-Glucose <=> beta-D-Glucose 6-phosphate. ATP + beta-D-Glucose <=> ADP + beta-D-Glucose 6-phosphate (R01600, EC 2.7.1.2). Catalysed by glucokinase: V3C34_09680.
- alpha-D-Glucose <=> alpha-D-Glucose 6-phosphate. ATP + alpha-D-Glucose <=> ADP + alpha-D-Glucose 6-phosphate (R01786, EC 2.7.1.2). Catalysed by glucokinase: V3C34_09680.
- D-Glucose 1-phosphate <=> alpha-D-Glucose 6-phosphate (R00959, EC 5.4.2.2). Catalysed by phosphoglucomutase: pgm (V3C34_00415).
- Butanoyl-CoA <=> Crotonoyl-CoA. Butanoyl-CoA + NADP+ <=> Crotonoyl-CoA + NADPH + H+ (R09738, EC 1.3.1.86). Catalysed by crotonyl-CoA reductase: ccrA (V3C34_07325).
- 3D-3,5/4-Trihydroxycyclohexane-1,2-dione <=> 5-Deoxy-D-glucuronate. 3D-3,5/4-Trihydroxycyclohexane-1,2-dione + H2O <=> 5-Deoxy-D-glucuronate (R08603, EC 3.7.1.22). Catalysed by 3D-(3,5/4)-trihydroxycyclohexane-1,2-dione acylhydrolase (decyclizing): iolD (V3C34_01975).
- 2-Deoxy-5-keto-D-gluconic acid <=> 2-Deoxy-5-keto-D-gluconic acid 6-phosphate. 2-Deoxy-5-keto-D-gluconic acid + ATP <=> 2-Deoxy-5-keto-D-gluconic acid 6-phosphate + ADP (R05661, EC 2.7.1.92). Catalysed by 5-dehydro-2-deoxygluconokinase: iolC (V3C34_01990).
- Cholesterol <=> Cholest-4-en-3-one. Cholesterol + Oxygen <=> Cholest-4-en-3-one + Hydrogen peroxide (R01459, EC 1.1.3.6). Catalysed by cholesterol oxidase: V3C34_15630.
- Pyridoxamine <=> Pyridoxal. Pyridoxamine + H2O + Oxygen <=> Pyridoxal + Ammonia + Hydrogen peroxide (R01710, EC 1.4.3.5). Catalysed by pyridoxamine 5'-phosphate oxidase: pdxH (V3C34_04920).
- Pyridoxine <=> Pyridoxal. Pyridoxine + Oxygen <=> Pyridoxal + Hydrogen peroxide (R01711, EC 1.4.3.5). Catalysed by pyridoxamine 5'-phosphate oxidase: pdxH.
- L-Homoserine <=> O-Phospho-L-homoserine. ATP + L-Homoserine <=> ADP + O-Phospho-L-homoserine (R01771, EC 2.7.1.39). Catalysed by homoserine kinase: thrB (V3C34_07165).
- O-Phospho-L-homoserine <=> L-Threonine. O-Phospho-L-homoserine + H2O <=> L-Threonine + Orthophosphate (R01466, EC 4.2.3.1). Catalysed by threonine synthase: thrC (V3C34_07160).
- N-Succinyl-LL-2,6-diaminoheptanedioate <=> LL-2,6-Diaminoheptanedioate. N-Succinyl-LL-2,6-diaminoheptanedioate + H2O <=> Succinate + LL-2,6-Diaminoheptanedioate (R02734, EC 3.5.1.18). Catalysed by succinyl-diaminopimelate desuccinylase: dapE (V3C34_06385).
- LL-2,6-Diaminoheptanedioate <=> meso-2,6-Diaminoheptanedioate (R02735, EC 5.1.1.7). Catalysed by diaminopimelate epimerase: dapF (V3C34_13165).
- meso-2,6-Diaminoheptanedioate <=> L-Lysine. meso-2,6-Diaminoheptanedioate <=> L-Lysine + CO2 (R00451, EC 4.1.1.20). Catalysed by diaminopimelate decarboxylase: lysA (V3C34_07150).
- D-Allose 6-phosphate <=> D-Allulose 6-phosphate (R09030, EC 5.3.1.6). Catalysed by ribose 5-phosphate isomerase B: V3C34_13700.
- 3-Hydroxy-3-(4-methylpent-3-en-1-yl)glutaryl-CoA <=> 7-Methyl-3-oxo-6-octenoyl-CoA. 3-Hydroxy-3-(4-methylpent-3-en-1-yl)glutaryl-CoA <=> 7-Methyl-3-oxo-6-octenoyl-CoA + Acetate (R08090, EC 4.1.3.4). Catalysed by hydroxymethylglutaryl-CoA lyase: V3C34_04470.
- 7-Methyl-3-oxo-6-octenoyl-CoA <=> 5-Methylhex-4-enoyl-CoA + Acetyl-CoA. 7-Methyl-3-oxo-6-octenoyl-CoA + CoA <=> 5-Methylhex-4-enoyl-CoA + Acetyl-CoA (R08091, EC 2.3.1.16). Catalysed by acetyl-CoA acyltransferase: V3C34_05555.
- (2E)-5-Methylhexa-2,4-dienoyl-CoA <=> 3-Hydroxy-5-methylhex-4-enoyl-CoA. (2E)-5-Methylhexa-2,4-dienoyl-CoA + H2O <=> 3-Hydroxy-5-methylhex-4-enoyl-CoA (R08093, EC 4.2.1.17). Catalysed by enoyl-CoA hydratase: V3C34_17105.
- 5-Methyl-3-oxo-4-hexenoyl-CoA <=> 3-Methylcrotonyl-CoA. 5-Methyl-3-oxo-4-hexenoyl-CoA + CoA <=> 3-Methylcrotonyl-CoA + Acetyl-CoA (R08095, EC 2.3.1.16). Catalysed by acetyl-CoA acyltransferase: V3C34_05555.
- O-Phospho-L-serine <=> 3-Phosphonooxypyruvate. O-Phospho-L-serine + 2-Oxoglutarate <=> 3-Phosphonooxypyruvate + L-Glutamate (R04173, EC 2.6.1.52). Catalysed by phosphoserine aminotransferase: serC (V3C34_04895).
- 2,3,4,5-Tetrahydrodipicolinate <=> (2S,4S)-4-Hydroxy-2,3,4,5-tetrahydrodipicolinate. 2,3,4,5-Tetrahydrodipicolinate + NAD+ + H2O <=> (2S,4S)-4-Hydroxy-2,3,4,5-tetrahydrodipicolinate + NADH + H+ (R04198, EC 1.17.1.8). Catalysed by 4-hydroxy-tetrahydrodipicolinate reductase: dapB (V3C34_13390).
- 2,3,4,5-Tetrahydrodipicolinate <=> (2S,4S)-4-Hydroxy-2,3,4,5-tetrahydrodipicolinate. 2,3,4,5-Tetrahydrodipicolinate + NADP+ + H2O <=> (2S,4S)-4-Hydroxy-2,3,4,5-tetrahydrodipicolinate + NADPH + H+ (R04199, EC 1.17.1.8). Catalysed by 4-hydroxy-tetrahydrodipicolinate reductase: dapB.
- Protoanemonin <=> cis-Acetylacrylate. Protoanemonin + H2O <=> cis-Acetylacrylate (R05510, EC 3.1.1.45). Catalysed by carboxymethylenebutenolidase: V3C34_06060.
- 2,3,4,5-Tetrahydrodipicolinate <=> N-Succinyl-2-L-amino-6-oxoheptanedioate. Succinyl-CoA + 2,3,4,5-Tetrahydrodipicolinate + H2O <=> CoA + N-Succinyl-2-L-amino-6-oxoheptanedioate (R04365, EC 2.3.1.117). Catalysed by 2,3,4,5-tetrahydropyridine-2,6-dicarboxylate N-succinyltransferase: dapD (V3C34_06375).
- N-Succinyl-LL-2,6-diaminoheptanedioate <=> N-Succinyl-2-L-amino-6-oxoheptanedioate. N-Succinyl-LL-2,6-diaminoheptanedioate + 2-Oxoglutarate <=> N-Succinyl-2-L-amino-6-oxoheptanedioate + L-Glutamate (R04475, EC 2.6.1.17). Catalysed by acetylornithine/N-succinyldiaminopimelate aminotransferase: V3C34_12075.
- cis-4-Carboxymethylenebut-2-en-4-olide <=> 2-Maleylacetate. cis-4-Carboxymethylenebut-2-en-4-olide + H2O <=> 2-Maleylacetate (R03893, EC 3.1.1.45). Catalysed by carboxymethylenebutenolidase: V3C34_06060.
- 3-Sulfocatechol <=> 2-Hydroxymuconate. 3-Sulfocatechol + Oxygen + H2O <=> 2-Hydroxymuconate + Sulfite (R07795, EC 1.13.11.2). Catalysed by catechol 2,3-dioxygenase: V3C34_02390.
- trans-3-Chloro-2-propene-1-ol <=> trans-3-Chloroallyl aldehyde. trans-3-Chloro-2-propene-1-ol + NAD+ <=> trans-3-Chloroallyl aldehyde + NADH + H+ (R05233, EC 1.1.1.1). Catalysed by alcohol dehydrogenase, propanol-preferring: V3C34_17220.
- cis-3-Chloro-2-propene-1-ol <=> cis-3-Chloroallyl aldehyde. cis-3-Chloro-2-propene-1-ol + NAD+ <=> cis-3-Chloroallyl aldehyde + NADH + H+ (R05234, EC 1.1.1.1). Catalysed by alcohol dehydrogenase, propanol-preferring: V3C34_17220.
- 3-Vinylcatechol <=> 2-Hydroxy-6-oxoocta-2,4,7-trienoate. 3-Vinylcatechol + Oxygen <=> 2-Hydroxy-6-oxoocta-2,4,7-trienoate (R05404, EC 1.13.11.2). Catalysed by catechol 2,3-dioxygenase: V3C34_02390.
- 2-Hydroxy-6-oxoocta-2,4,7-trienoate <=> 2-Hydroxy-2,4-pentadienoate + Acrylic acid. 2-Hydroxy-6-oxoocta-2,4,7-trienoate + H2O <=> 2-Hydroxy-2,4-pentadienoate + Acrylic acid (R05362, EC 3.7.1.9). Catalysed by 2-hydroxymuconate-semialdehyde hydrolase: V3C34_02525.
- Benzoylacetyl-CoA <=> Benzoyl-CoA. Benzoylacetyl-CoA + CoA <=> Benzoyl-CoA + Acetyl-CoA (R05506, EC 2.3.1.16). Catalysed by acetyl-CoA acyltransferase: V3C34_05555.
- Phenylpropanoate <=> cis-3-(Carboxy-ethyl)-3,5-cyclo-hexadiene-1,2-diol. Phenylpropanoate + Oxygen + NADH + H+ <=> cis-3-(Carboxy-ethyl)-3,5-cyclo-hexadiene-1,2-diol + NAD+ (R06782, EC 1.14.12.19). Catalysed by 3-phenylpropionate/trans-cinnamate dioxygenase ferredoxin reductase component: V3C34_01170; 3-phenylpropionate/trans-cinnamate dioxygenase ferredoxin component: V3C34_11315.
- 4-Chlorocatechol <=> 5-Chloro-2-hydroxymuconic semialdehyde. 4-Chlorocatechol + Oxygen <=> 5-Chloro-2-hydroxymuconic semialdehyde (R05406, EC 1.13.11.2). Catalysed by catechol 2,3-dioxygenase: V3C34_02390.
- cis-2-Chloro-4-carboxymethylenebut-2-en-1,4-olide <=> 2-Chloromaleylacetate. cis-2-Chloro-4-carboxymethylenebut-2-en-1,4-olide + H2O <=> 2-Chloromaleylacetate (R05511, EC 3.1.1.45). Catalysed by carboxymethylenebutenolidase: V3C34_06060.
- trans-4-Carboxymethylenebut-2-en-4-olide <=> 2-Maleylacetate. trans-4-Carboxymethylenebut-2-en-4-olide + H2O <=> 2-Maleylacetate (R06838, EC 3.1.1.45). Catalysed by carboxymethylenebutenolidase: V3C34_06060.
- 2,5-Dichloro-carboxymethylenebut-2-en-4-olide <=> 2,5-Dichloro-4-oxohex-2-enedioate. 2,5-Dichloro-carboxymethylenebut-2-en-4-olide + H2O <=> 2,5-Dichloro-4-oxohex-2-enedioate (R06835, EC 3.1.1.45). Catalysed by carboxymethylenebutenolidase: V3C34_06060.
- 1-Hydroxymethylnaphthalene <=> 1-Naphthaldehyde. 1-Hydroxymethylnaphthalene + NAD+ <=> 1-Naphthaldehyde + NADH + H+ (R06917, EC 1.1.1.1). Catalysed by alcohol dehydrogenase, propanol-preferring: V3C34_17220.
- (2-Naphthyl)methanol <=> 2-Naphthaldehyde. (2-Naphthyl)methanol + NAD+ <=> 2-Naphthaldehyde + NADH + H+ (R06927, EC 1.1.1.1). Catalysed by alcohol dehydrogenase, propanol-preferring: V3C34_17220.
- 2-Phenylacetamide <=> Phenylacetic acid. 2-Phenylacetamide + H2O <=> Phenylacetic acid + Ammonia (R02540, EC 3.5.1.4). Catalysed by amidase: V3C34_14770.
- Benzamide <=> Benzoate. Benzamide + H2O <=> Benzoate + Ammonia (R05590, EC 3.5.1.4). Catalysed by amidase: V3C34_14770.
- 5-Fluoromuconolactone <=> 2-Maleylacetate. 5-Fluoromuconolactone + H2O <=> 2-Maleylacetate + Hydrofluoric acid (R08120, EC 3.1.1.45). Catalysed by carboxymethylenebutenolidase: V3C34_06060.
- 4-Fluoromuconolactone <=> 2-Maleylacetate. 4-Fluoromuconolactone + H2O <=> 2-Maleylacetate + Hydrofluoric acid (R08121, EC 3.1.1.45). Catalysed by carboxymethylenebutenolidase: V3C34_06060.
- 2,3,5-Trichlorodienelactone <=> 2,3,5-Trichloromaleylacetate. 2,3,5-Trichlorodienelactone + H2O <=> 2,3,5-Trichloromaleylacetate (R09136, EC 3.1.1.45). Catalysed by carboxymethylenebutenolidase: V3C34_06060.
- 3-Chloro-2-methyldienelactone <=> 3-Chloro-2-methylmaleylacetate. 3-Chloro-2-methyldienelactone + H2O <=> 3-Chloro-2-methylmaleylacetate (R09220, EC 3.1.1.45). Catalysed by carboxymethylenebutenolidase: V3C34_06060.
- 2-Chloro-5-methyl-cis-dienelactone <=> 2-Chloro-5-methylmaleylacetate. 2-Chloro-5-methyl-cis-dienelactone + H2O <=> 2-Chloro-5-methylmaleylacetate (R09222, EC 3.1.1.45). Catalysed by carboxymethylenebutenolidase: V3C34_06060.
- 3,24-Dioxocholest-4-en-26-oyl-CoA <=> 3-Oxochol-4-en-24-oyl-CoA. 3,24-Dioxocholest-4-en-26-oyl-CoA + CoA <=> 3-Oxochol-4-en-24-oyl-CoA + Propanoyl-CoA (R13467, EC 2.3.1.16). Catalysed by acetyl-CoA acyltransferase: V3C34_05555.
- 3,22-Dioxochol-4-en-24-oyl-CoA <=> 3-Oxopregnene-20-carboxyl-CoA. 3,22-Dioxochol-4-en-24-oyl-CoA + CoA <=> 3-Oxopregnene-20-carboxyl-CoA + Acetyl-CoA (R13471, EC 2.3.1.16). Catalysed by acetyl-CoA acyltransferase: V3C34_05555.
- 3-[(3aS,4S,5R,7aS)-5-Hydroxy-7a-methyl-1-oxooctahydro-1H-inden-4-yl]-3-oxopropanoyl-CoA <=> (3aS,4S,5R,7aS)-5-Hydroxy-7a-methyl-1-oxooctahydro-1H-indene-4-carboxyl-CoA + Acetyl-CoA. 3-[(3aS,4S,5R,7aS)-5-Hydroxy-7a-methyl-1-oxooctahydro-1H-inden-4-yl]-3-oxopropanoyl-CoA + CoA <=> (3aS,4S,5R,7aS)-5-Hydroxy-7a-methyl-1-oxooctahydro-1H-indene-4-carboxyl-CoA + Acetyl-CoA (R13479, EC 2.3.1.16). Catalysed by acetyl-CoA acyltransferase: V3C34_05555.
- 9-Carboxy-6-methyl-3,7-dioxononanoyl-CoA <=> 7-Carboxy-4-methyl-5-oxoheptanoyl-CoA. 9-Carboxy-6-methyl-3,7-dioxononanoyl-CoA + CoA <=> 7-Carboxy-4-methyl-5-oxoheptanoyl-CoA + Acetyl-CoA (R13483, EC 2.3.1.16). Catalysed by acetyl-CoA acyltransferase: V3C34_05555.

Modules complete in this genome:
- Ectoine biosynthesis, aspartate => ectoine (M00033)
- Pentose phosphate pathway (Pentose phosphate cycle) (M00004)
- Pentose phosphate pathway, oxidative phase, glucose-6P => ribulose-5P (M00006)
- Pentose phosphate pathway, non-oxidative phase, fructose-6P => ribose-5P (M00007)
- Trans-cinnamate degradation, trans-cinnamate => acetyl-CoA (M00545)
- Dissimilatory nitrate reduction, nitrate => ammonia (M00530)
